Microbial metabolism in diverse environments - Cellvibrio sp. KY-YJ-3 (part 2 of 2)
KEGG pathway cek01120
Organism: Cellvibrio sp. KY-YJ-3 (Prokaryotes > Bacteria > other Gammaproteobacteria > Cellvibrio)
Derived from the reference map by orthology, which does not show that the pathway is active here.

[Further reactions]
Glycerone phosphate <=> Methylglyoxal. Glycerone phosphate <=> Methylglyoxal + Orthophosphate (R01016, EC 4.2.3.3). Catalysed by methylglyoxal synthase: D0B88_14700.
D-Ribose 5-phosphate <=> 5-Phospho-alpha-D-ribose 1-diphosphate. ATP + D-Ribose 5-phosphate <=> AMP + 5-Phospho-alpha-D-ribose 1-diphosphate (R01049, EC 2.7.6.1). Catalysed by ribose-phosphate pyrophosphokinase: D0B88_00370.
Glutaconyl-1-CoA <=> Crotonoyl-CoA. Glutaconyl-1-CoA <=> Crotonoyl-CoA + CO2 (R03028, EC 1.3.8.6, 7.2.4.5). Catalysed by carboxybiotin decarboxylase: D0B88_17440.
L-Serine <=> O-Acetyl-L-serine. L-Serine + Acetyl-CoA <=> O-Acetyl-L-serine + CoA (R00586, EC 2.3.1.30). Catalysed by serine O-acetyltransferase: D0B88_01925, D0B88_06065.
Hydrogen sulfide + O-Acetyl-L-serine <=> Acetate + L-Cysteine. O-Acetyl-L-serine + Hydrogen sulfide <=> L-Cysteine + Acetate (R00897, EC 2.5.1.47). Catalysed by cysteine synthase: cysK (D0B88_17475).
L-Serine <=> 5,10-Methylenetetrahydromethanopterin. L-Serine + 5,6,7,8-Tetrahydromethanopterin <=> 5,10-Methylenetetrahydromethanopterin + Glycine + H2O (R09099, EC 2.1.2.1). Catalysed by glycine hydroxymethyltransferase: D0B88_17250.
2-Phospho-D-glycerate <=> 3-Phospho-D-glycerate (R01518, EC 5.4.2.12). Catalysed by 2,3-bisphosphoglycerate-independent phosphoglycerate mutase: D0B88_04575.
alpha-D-Glucose 6-phosphate <=> beta-D-Fructose 6-phosphate (R02740, EC 5.3.1.9). Catalysed by glucose-6-phosphate isomerase: D0B88_10000.
3-Fumarylpyruvate <=> Fumarate + Pyruvate. 3-Fumarylpyruvate + H2O <=> Fumarate + Pyruvate (R01085, EC 3.7.1.20). Catalysed by fumarylpyruvate hydrolase: D0B88_04925.
4-Hydroxybenzoate <=> Phenol. 4-Hydroxybenzoate <=> Phenol + CO2 (R01238, EC 4.1.1.61). Catalysed by flavin prenyltransferase: D0B88_18080.
S-(Hydroxymethyl)glutathione <=> S-Formylglutathione. S-(Hydroxymethyl)glutathione + NAD+ <=> S-Formylglutathione + NADH + H+ (R06983, EC 1.1.1.284). Catalysed by S-(hydroxymethyl)glutathione dehydrogenase / alcohol dehydrogenase: D0B88_02470.
S-Formylglutathione <=> Formate. S-Formylglutathione + H2O <=> Formate + Glutathione (R00527, EC 3.1.2.12). Catalysed by S-formylglutathione hydrolase: fghA (D0B88_02475).
D-Gluconic acid <=> 6-Phospho-D-gluconate. ATP + D-Gluconic acid <=> ADP + 6-Phospho-D-gluconate (R01737, EC 2.7.1.12). Catalysed by gluconokinase: D0B88_07175.
2-Dehydro-3-deoxy-D-gluconate <=> (4S)-4,6-Dihydroxy-2,5-dioxohexanoate. 2-Dehydro-3-deoxy-D-gluconate + NAD+ <=> (4S)-4,6-Dihydroxy-2,5-dioxohexanoate + NADH + H+ (R01542, EC 1.1.1.127). Catalysed by 2-dehydro-3-deoxy-D-gluconate 5-dehydrogenase: D0B88_11700.
L-Aspartate 4-semialdehyde <=> (2S,4S)-4-Hydroxy-2,3,4,5-tetrahydrodipicolinate. L-Aspartate 4-semialdehyde + Pyruvate <=> (2S,4S)-4-Hydroxy-2,3,4,5-tetrahydrodipicolinate + H2O (R10147, EC 4.3.3.7). Catalysed by 4-hydroxy-tetrahydrodipicolinate synthase: D0B88_09125.
3-Hydroxypimeloyl-CoA <=> 3-Oxopimeloyl-CoA. 3-Hydroxypimeloyl-CoA + NAD+ <=> 3-Oxopimeloyl-CoA + NADH + H+ (R05305, EC 1.1.1.35). Catalysed by 3-hydroxyacyl-CoA dehydrogenase / enoyl-CoA hydratase / 3-hydroxybutyryl-CoA epimerase / enoyl-CoA isomerase: fadB.
3-Oxopimeloyl-CoA <=> Glutaryl-CoA. 3-Oxopimeloyl-CoA + CoA <=> Glutaryl-CoA + Acetyl-CoA (R05586, EC 2.3.1.16). Catalysed by acetyl-CoA acyltransferase: fadA.
Xanthine <=> Urate. Xanthine + NAD+ + H2O <=> Urate + NADH + H+ (R02103, EC 1.17.1.4). Catalysed by xanthine dehydrogenase small subunit: xdhA (D0B88_01775); xanthine dehydrogenase large subunit: xdhB (D0B88_01770).
5-Hydroxyisourate <=> 5-Hydroxy-2-oxo-4-ureido-2,5-dihydro-1H-imidazole-5-carboxylate. 5-Hydroxyisourate + H2O <=> 5-Hydroxy-2-oxo-4-ureido-2,5-dihydro-1H-imidazole-5-carboxylate (R06601, EC 3.5.2.17). Catalysed by 5-hydroxyisourate hydrolase: uraH (D0B88_01755).
5-Hydroxy-2-oxo-4-ureido-2,5-dihydro-1H-imidazole-5-carboxylate <=> (S)-Allantoin. 5-Hydroxy-2-oxo-4-ureido-2,5-dihydro-1H-imidazole-5-carboxylate <=> (S)-Allantoin + CO2 (R06604, EC 4.1.1.97). Catalysed by 2-oxo-4-hydroxy-4-carboxy-5-ureidoimidazoline decarboxylase: uraD (D0B88_01760).
(S)-Allantoin <=> Allantoate. (S)-Allantoin + H2O <=> Allantoate (R02425, EC 3.5.2.5). Catalysed by allantoinase: puuE (D0B88_01660).
Ammonia <=> L-Glutamine. ATP + L-Glutamate + Ammonia <=> ADP + Orthophosphate + L-Glutamine (R00253, EC 6.3.1.2). Catalysed by glutamine synthetase: glnA (D0B88_05150).
Allantoate <=> (S)-Ureidoglycine. Allantoate + H2O <=> (S)-Ureidoglycine + Ammonia + CO2 (R02423, EC 3.5.3.9). Catalysed by allantoate deiminase: D0B88_01580.
Acrylic acid <=> Acrylamide. Acrylic acid + Ammonia <=> Acrylamide + H2O (R05551, EC 3.5.1.4). Catalysed by amidase: D0B88_01605.
3'-Phosphoadenylyl sulfate <=> Adenylyl sulfate. 3'-Phosphoadenylyl sulfate + H2O <=> Adenylyl sulfate + Orthophosphate (R00508, EC 3.1.3.7). Catalysed by 3'(2'), 5'-bisphosphate nucleotidase: cysQ (D0B88_05585).
O-Succinyl-L-homoserine + Hydrogen sulfide <=> L-Homocysteine + Succinate (R01288, EC 2.5.1.-). Catalysed by O-succinylhomoserine sulfhydrylase: D0B88_14715.
Thiosulfate <=> Sulfite. Thiosulfate + Cyanide ion <=> Sulfite + Thiocyanate (R01931, EC 2.8.1.1). Catalysed by thiosulfate/3-mercaptopyruvate sulfurtransferase: D0B88_00420, D0B88_08720; thiosulfate sulfurtransferase: D0B88_09880.
D-Glucose 1-phosphate <=> UDP-glucose. UTP + D-Glucose 1-phosphate <=> Diphosphate + UDP-glucose (R00289, EC 2.7.7.9). Catalysed by UTP--glucose-1-phosphate uridylyltransferase: galU (D0B88_12710).
UDP-glucose <=> UDP-glucuronate. UDP-glucose + H2O + 2 NAD+ <=> UDP-glucuronate + 2 NADH + 2 H+ (R00286, EC 1.1.1.22). Catalysed by UDPglucose 6-dehydrogenase: D0B88_02965.
O-Phospho-L-serine <=> L-Serine. O-Phospho-L-serine + H2O <=> L-Serine + Orthophosphate (R00582, EC 3.1.3.3). Catalysed by phosphoserine phosphatase: serB (D0B88_18030); phosphoserine / homoserine phosphotransferase: thrH (D0B88_13225).
(R)-Lactate <=> Pyruvate. (R)-Lactate + NAD+ <=> Pyruvate + NADH + H+ (R00704, EC 1.1.1.28). Catalysed by D-lactate dehydrogenase: D0B88_11145.
Ethanol <=> Acetaldehyde. Ethanol + NAD+ <=> Acetaldehyde + NADH + H+ (R00754, EC 1.1.1.1). Catalysed by S-(hydroxymethyl)glutathione dehydrogenase / alcohol dehydrogenase: D0B88_02470.
D-Fructose 1-phosphate <=> Glycerone phosphate. D-Fructose 1-phosphate <=> Glycerone phosphate + D-Glyceraldehyde (R02568, EC 4.1.2.13). Catalysed by fructose-bisphosphate aldolase, class II: D0B88_04740, D0B88_10360.
alpha-D-Glucose <=> beta-D-Glucose (R01602, EC 5.1.3.3). Catalysed by aldose 1-epimerase: D0B88_18585.
D-Glucono-1,5-lactone <=> D-Gluconic acid. D-Glucono-1,5-lactone + H2O <=> D-Gluconic acid (R01519, EC 3.1.1.17). Catalysed by gluconolactonase: D0B88_02230, D0B88_11745, D0B88_13090.
beta-D-Glucose <=> beta-D-Glucose 6-phosphate. ATP + beta-D-Glucose <=> ADP + beta-D-Glucose 6-phosphate (R01600, EC 2.7.1.2). Catalysed by glucokinase: glk (D0B88_11990).
alpha-D-Glucose <=> alpha-D-Glucose 6-phosphate. ATP + alpha-D-Glucose <=> ADP + alpha-D-Glucose 6-phosphate (R01786, EC 2.7.1.2). Catalysed by glucokinase: glk.
D-Glucose 1-phosphate <=> alpha-D-Glucose 6-phosphate (R00959, EC 5.4.2.2). Catalysed by phosphoglucomutase: D0B88_13470; phosphomannomutase / phosphoglucomutase: D0B88_03325.
Butanal <=> Butanoyl-CoA. Butanal + CoA + NAD+ <=> Butanoyl-CoA + NADH + H+ (R01172, EC 1.2.1.10). Catalysed by acetaldehyde dehydrogenase: D0B88_14845.
Butanoyl-CoA <=> Crotonoyl-CoA. Butanoyl-CoA + NAD+ <=> Crotonoyl-CoA + NADH + H+ (R01171, EC 1.3.1.44). Catalysed by enoyl-[acyl-carrier protein] reductase / trans-2-enoyl-CoA reductase (NAD+): D0B88_15950.
D-Glucuronate <=> D-Fructuronate (R01482, EC 5.3.1.12). Catalysed by glucuronate isomerase: D0B88_17505.
Pyridoxamine <=> Pyridoxal. Pyridoxamine + H2O + Oxygen <=> Pyridoxal + Ammonia + Hydrogen peroxide (R01710, EC 1.4.3.5). Catalysed by pyridoxamine 5'-phosphate oxidase: pdxH (D0B88_09960).
Pyridoxine <=> Pyridoxal. Pyridoxine + Oxygen <=> Pyridoxal + Hydrogen peroxide (R01711, EC 1.4.3.5). Catalysed by pyridoxamine 5'-phosphate oxidase: pdxH.
L-Homoserine <=> O-Phospho-L-homoserine. ATP + L-Homoserine <=> ADP + O-Phospho-L-homoserine (R01771, EC 2.7.1.39). Catalysed by phosphoserine / homoserine phosphotransferase: thrH.
O-Phospho-L-homoserine <=> L-Threonine. O-Phospho-L-homoserine + H2O <=> L-Threonine + Orthophosphate (R01466, EC 4.2.3.1). Catalysed by threonine synthase: D0B88_15685.
L-Homoserine <=> L-Aspartate 4-semialdehyde. L-Homoserine + NAD+ <=> L-Aspartate 4-semialdehyde + NADH + H+ (R01773, EC 1.1.1.3). Catalysed by homoserine dehydrogenase: D0B88_15690.
L-Homoserine <=> L-Aspartate 4-semialdehyde. L-Homoserine + NADP+ <=> L-Aspartate 4-semialdehyde + NADPH + H+ (R01775, EC 1.1.1.3). Catalysed by homoserine dehydrogenase: D0B88_15690.
L-Homoserine <=> O-Succinyl-L-homoserine. Succinyl-CoA + L-Homoserine <=> CoA + O-Succinyl-L-homoserine (R01777, EC 2.3.1.46). Catalysed by homoserine O-acetyltransferase/O-succinyltransferase: D0B88_03385.
Pectin <=> Pectate. Pectin + n H2O <=> n Methanol + Pectate (R02362, EC 3.1.1.11). Catalysed by pectinesterase: D0B88_04780.
Pectate <=> 4-(4-Deoxy-alpha-D-gluc-4-enuronosyl)-D-galacturonate. Pectate <=> 4-(4-Deoxy-alpha-D-gluc-4-enuronosyl)-D-galacturonate + Pectate (R02361, EC 4.2.2.2). Catalysed by pectate lyase: D0B88_03630, D0B88_03635, D0B88_03705, D0B88_03715, D0B88_04255, D0B88_16365.
4-(4-Deoxy-alpha-D-gluc-4-enuronosyl)-D-galacturonate <=> 5-Dehydro-4-deoxy-D-glucuronate. 4-(4-Deoxy-alpha-D-gluc-4-enuronosyl)-D-galacturonate <=> 2 5-Dehydro-4-deoxy-D-glucuronate (R04382, EC 4.2.2.6). Catalysed by oligogalacturonide lyase: D0B88_10285.
L-Rhamnose <=> L-Rhamnulose (R02437, EC 5.3.1.14). Catalysed by L-rhamnose isomerase / sugar isomerase: rhaI (D0B88_10350).
(S)-Lactaldehyde <=> (S)-Lactate. (S)-Lactaldehyde + NAD+ + H2O <=> (S)-Lactate + NADH + H+ (R01446, EC 1.2.1.22). Catalysed by lactaldehyde dehydrogenase / glycolaldehyde dehydrogenase: D0B88_11705.
D-Mannonate <=> D-Fructuronate. D-Mannonate + NAD+ <=> D-Fructuronate + NADH + H+ (R02454, EC 1.1.1.57). Catalysed by fructuronate reductase: D0B88_04785.
epsilon-Caprolactone <=> 6-Hydroxyhexanoic acid. epsilon-Caprolactone + H2O <=> 6-Hydroxyhexanoic acid (R03751, EC 3.1.1.17). Catalysed by gluconolactonase: D0B88_02230, D0B88_11745, D0B88_13090.
N-Succinyl-LL-2,6-diaminoheptanedioate <=> LL-2,6-Diaminoheptanedioate. N-Succinyl-LL-2,6-diaminoheptanedioate + H2O <=> Succinate + LL-2,6-Diaminoheptanedioate (R02734, EC 3.5.1.18). Catalysed by succinyl-diaminopimelate desuccinylase: D0B88_09720.
LL-2,6-Diaminoheptanedioate <=> meso-2,6-Diaminoheptanedioate (R02735, EC 5.1.1.7). Catalysed by diaminopimelate epimerase: D0B88_05825.
meso-2,6-Diaminoheptanedioate <=> L-Lysine. meso-2,6-Diaminoheptanedioate <=> L-Lysine + CO2 (R00451, EC 4.1.1.20). Catalysed by diaminopimelate decarboxylase: lysA (D0B88_05820).
3-Hydroxy-3-(4-methylpent-3-en-1-yl)glutaryl-CoA <=> 7-Methyl-3-oxo-6-octenoyl-CoA. 3-Hydroxy-3-(4-methylpent-3-en-1-yl)glutaryl-CoA <=> 7-Methyl-3-oxo-6-octenoyl-CoA + Acetate (R08090, EC 4.1.3.4). Catalysed by hydroxymethylglutaryl-CoA lyase: D0B88_18090.
7-Methyl-3-oxo-6-octenoyl-CoA <=> 5-Methylhex-4-enoyl-CoA + Acetyl-CoA. 7-Methyl-3-oxo-6-octenoyl-CoA + CoA <=> 5-Methylhex-4-enoyl-CoA + Acetyl-CoA (R08091, EC 2.3.1.16). Catalysed by acetyl-CoA acyltransferase: fadA.
(2E)-5-Methylhexa-2,4-dienoyl-CoA <=> 3-Hydroxy-5-methylhex-4-enoyl-CoA. (2E)-5-Methylhexa-2,4-dienoyl-CoA + H2O <=> 3-Hydroxy-5-methylhex-4-enoyl-CoA (R08093, EC 4.2.1.17). Catalysed by 3-hydroxyacyl-CoA dehydrogenase / enoyl-CoA hydratase / 3-hydroxybutyryl-CoA epimerase / enoyl-CoA isomerase: fadB.
3-Hydroxy-5-methylhex-4-enoyl-CoA <=> 5-Methyl-3-oxo-4-hexenoyl-CoA. 3-Hydroxy-5-methylhex-4-enoyl-CoA + NAD+ <=> 5-Methyl-3-oxo-4-hexenoyl-CoA + NADH + H+ (R08094, EC 1.1.1.35). Catalysed by 3-hydroxyacyl-CoA dehydrogenase / enoyl-CoA hydratase / 3-hydroxybutyryl-CoA epimerase / enoyl-CoA isomerase: fadB.
5-Methyl-3-oxo-4-hexenoyl-CoA <=> 3-Methylcrotonyl-CoA. 5-Methyl-3-oxo-4-hexenoyl-CoA + CoA <=> 3-Methylcrotonyl-CoA + Acetyl-CoA (R08095, EC 2.3.1.16). Catalysed by acetyl-CoA acyltransferase: fadA.
O-Phospho-L-serine <=> 3-Phosphonooxypyruvate. O-Phospho-L-serine + 2-Oxoglutarate <=> 3-Phosphonooxypyruvate + L-Glutamate (R04173, EC 2.6.1.52). Catalysed by phosphoserine aminotransferase: D0B88_16245.
2,3,4,5-Tetrahydrodipicolinate <=> (2S,4S)-4-Hydroxy-2,3,4,5-tetrahydrodipicolinate. 2,3,4,5-Tetrahydrodipicolinate + NAD+ + H2O <=> (2S,4S)-4-Hydroxy-2,3,4,5-tetrahydrodipicolinate + NADH + H+ (R04198, EC 1.17.1.8). Catalysed by 4-hydroxy-tetrahydrodipicolinate reductase: D0B88_17190.
2,3,4,5-Tetrahydrodipicolinate <=> (2S,4S)-4-Hydroxy-2,3,4,5-tetrahydrodipicolinate. 2,3,4,5-Tetrahydrodipicolinate + NADP+ + H2O <=> (2S,4S)-4-Hydroxy-2,3,4,5-tetrahydrodipicolinate + NADPH + H+ (R04199, EC 1.17.1.8). Catalysed by 4-hydroxy-tetrahydrodipicolinate reductase: D0B88_17190.
Protoanemonin <=> cis-Acetylacrylate. Protoanemonin + H2O <=> cis-Acetylacrylate (R05510, EC 3.1.1.45). Catalysed by carboxymethylenebutenolidase: D0B88_04850, D0B88_13235.
2,3,4,5-Tetrahydrodipicolinate <=> N-Succinyl-2-L-amino-6-oxoheptanedioate. Succinyl-CoA + 2,3,4,5-Tetrahydrodipicolinate + H2O <=> CoA + N-Succinyl-2-L-amino-6-oxoheptanedioate (R04365, EC 2.3.1.117). Catalysed by 2,3,4,5-tetrahydropyridine-2,6-dicarboxylate N-succinyltransferase: dapD (D0B88_09750).
N-Succinyl-LL-2,6-diaminoheptanedioate <=> N-Succinyl-2-L-amino-6-oxoheptanedioate. N-Succinyl-LL-2,6-diaminoheptanedioate + 2-Oxoglutarate <=> N-Succinyl-2-L-amino-6-oxoheptanedioate + L-Glutamate (R04475, EC 2.6.1.17). Catalysed by acetylornithine/N-succinyldiaminopimelate aminotransferase: D0B88_09030; N-succinyldiaminopimelate aminotransferase: dapC (D0B88_09765).
cis-4-Carboxymethylenebut-2-en-4-olide <=> 2-Maleylacetate. cis-4-Carboxymethylenebut-2-en-4-olide + H2O <=> 2-Maleylacetate (R03893, EC 3.1.1.45). Catalysed by carboxymethylenebutenolidase: D0B88_04850, D0B88_13235.
trans-3-Chloro-2-propene-1-ol <=> trans-3-Chloroallyl aldehyde. trans-3-Chloro-2-propene-1-ol + NAD+ <=> trans-3-Chloroallyl aldehyde + NADH + H+ (R05233, EC 1.1.1.1). Catalysed by S-(hydroxymethyl)glutathione dehydrogenase / alcohol dehydrogenase: D0B88_02470.
cis-3-Chloro-2-propene-1-ol <=> cis-3-Chloroallyl aldehyde. cis-3-Chloro-2-propene-1-ol + NAD+ <=> cis-3-Chloroallyl aldehyde + NADH + H+ (R05234, EC 1.1.1.1). Catalysed by S-(hydroxymethyl)glutathione dehydrogenase / alcohol dehydrogenase: D0B88_02470.
Benzoylacetyl-CoA <=> Benzoyl-CoA. Benzoylacetyl-CoA + CoA <=> Benzoyl-CoA + Acetyl-CoA (R05506, EC 2.3.1.16). Catalysed by acetyl-CoA acyltransferase: fadA.
Phenylpropanoate <=> cis-3-(Carboxy-ethyl)-3,5-cyclo-hexadiene-1,2-diol. Phenylpropanoate + Oxygen + NADH + H+ <=> cis-3-(Carboxy-ethyl)-3,5-cyclo-hexadiene-1,2-diol + NAD+ (R06782, EC 1.14.12.19). Catalysed by 3-phenylpropionate/trans-cinnamate dioxygenase ferredoxin reductase component: D0B88_11650.
cis-2-Chloro-4-carboxymethylenebut-2-en-1,4-olide <=> 2-Chloromaleylacetate. cis-2-Chloro-4-carboxymethylenebut-2-en-1,4-olide + H2O <=> 2-Chloromaleylacetate (R05511, EC 3.1.1.45). Catalysed by carboxymethylenebutenolidase: D0B88_04850, D0B88_13235.
trans-4-Carboxymethylenebut-2-en-4-olide <=> 2-Maleylacetate. trans-4-Carboxymethylenebut-2-en-4-olide + H2O <=> 2-Maleylacetate (R06838, EC 3.1.1.45). Catalysed by carboxymethylenebutenolidase: D0B88_04850, D0B88_13235.
Urea-1-carboxylate <=> CO2. Urea-1-carboxylate + H2O <=> 2 CO2 + 2 Ammonia (R00005, EC 3.5.1.54). Catalysed by allophanate hydrolase: atzF (D0B88_08830).
D-Mannonate <=> 2-Dehydro-3-deoxy-D-gluconate. D-Mannonate <=> 2-Dehydro-3-deoxy-D-gluconate + H2O (R05606, EC 4.2.1.8). Catalysed by mannonate dehydratase: uxuA (D0B88_09780); mannonate dehydratase: D0B88_07030.
2,5-Dichloro-carboxymethylenebut-2-en-4-olide <=> 2,5-Dichloro-4-oxohex-2-enedioate. 2,5-Dichloro-carboxymethylenebut-2-en-4-olide + H2O <=> 2,5-Dichloro-4-oxohex-2-enedioate (R06835, EC 3.1.1.45). Catalysed by carboxymethylenebutenolidase: D0B88_04850, D0B88_13235.
1-Hydroxymethylnaphthalene <=> 1-Naphthaldehyde. 1-Hydroxymethylnaphthalene + NAD+ <=> 1-Naphthaldehyde + NADH + H+ (R06917, EC 1.1.1.1). Catalysed by S-(hydroxymethyl)glutathione dehydrogenase / alcohol dehydrogenase: D0B88_02470.
(2-Naphthyl)methanol <=> 2-Naphthaldehyde. (2-Naphthyl)methanol + NAD+ <=> 2-Naphthaldehyde + NADH + H+ (R06927, EC 1.1.1.1). Catalysed by S-(hydroxymethyl)glutathione dehydrogenase / alcohol dehydrogenase: D0B88_02470.
2-Phenylacetamide <=> Phenylacetic acid. 2-Phenylacetamide + H2O <=> Phenylacetic acid + Ammonia (R02540, EC 3.5.1.4). Catalysed by amidase: D0B88_01605.
Benzamide <=> Benzoate. Benzamide + H2O <=> Benzoate + Ammonia (R05590, EC 3.5.1.4). Catalysed by amidase: D0B88_01605.
Trinitrotoluene <=> 4-Hydroxylamino-2,6-dinitrotoluene. Trinitrotoluene + 2 NADPH + 2 H+ <=> 4-Hydroxylamino-2,6-dinitrotoluene + 2 NADP+ + H2O (R08014, EC 1.-.-.-). Catalysed by N-ethylmaleimide reductase: D0B88_16405.
Trinitrotoluene <=> 4-Hydroxylamino-2,6-dinitrotoluene. Trinitrotoluene + 2 NADH + 2 H+ <=> 4-Hydroxylamino-2,6-dinitrotoluene + 2 NAD+ + H2O (R08017, EC 1.-.-.-). Catalysed by N-ethylmaleimide reductase: D0B88_16405.
Trinitrotoluene <=> 2-Hydroxylamino-4,6-dinitrotoluene. Trinitrotoluene + 2 NADH + 2 H+ <=> 2-Hydroxylamino-4,6-dinitrotoluene + 2 NAD+ + H2O (R08042, EC 1.-.-.-). Catalysed by N-ethylmaleimide reductase: D0B88_16405.
5-Fluoromuconolactone <=> 2-Maleylacetate. 5-Fluoromuconolactone + H2O <=> 2-Maleylacetate + Hydrofluoric acid (R08120, EC 3.1.1.45). Catalysed by carboxymethylenebutenolidase: D0B88_04850, D0B88_13235.
4-Fluoromuconolactone <=> 2-Maleylacetate. 4-Fluoromuconolactone + H2O <=> 2-Maleylacetate + Hydrofluoric acid (R08121, EC 3.1.1.45). Catalysed by carboxymethylenebutenolidase: D0B88_04850, D0B88_13235.
L-Fucose <=> L-Fucono-1,5-lactone. L-Fucose + NAD+ <=> L-Fucono-1,5-lactone + NADH + H+ (R08926, EC 1.1.1.122). Catalysed by D-threo-aldose 1-dehydrogenase: D0B88_08155.
L-Fucono-1,5-lactone <=> L-Fuconate. L-Fucono-1,5-lactone + H2O <=> L-Fuconate (R10689, EC 3.1.1.120). Catalysed by L-fucono-1,5-lactonase: D0B88_08145.
2-Dehydro-3-deoxy-L-fuconate <=> 2,4-Diketo-3-deoxy-L-fuconate. 2-Dehydro-3-deoxy-L-fuconate + NAD+ <=> 2,4-Diketo-3-deoxy-L-fuconate + NADH + H+ (R10690, EC 1.1.1.434). Catalysed by 2-dehydro-3-deoxy-L-fuconate 4-dehydrogenase: D0B88_08170.
2,3,5-Trichlorodienelactone <=> 2,3,5-Trichloromaleylacetate. 2,3,5-Trichlorodienelactone + H2O <=> 2,3,5-Trichloromaleylacetate (R09136, EC 3.1.1.45). Catalysed by carboxymethylenebutenolidase: D0B88_04850, D0B88_13235.
3-Chloro-2-methyldienelactone <=> 3-Chloro-2-methylmaleylacetate. 3-Chloro-2-methyldienelactone + H2O <=> 3-Chloro-2-methylmaleylacetate (R09220, EC 3.1.1.45). Catalysed by carboxymethylenebutenolidase: D0B88_04850, D0B88_13235.
2-Chloro-5-methyl-cis-dienelactone <=> 2-Chloro-5-methylmaleylacetate. 2-Chloro-5-methyl-cis-dienelactone + H2O <=> 2-Chloro-5-methylmaleylacetate (R09222, EC 3.1.1.45). Catalysed by carboxymethylenebutenolidase: D0B88_04850, D0B88_13235.
Oxamate <=> Ammonia + Oxalate. Oxamate + H2O <=> Oxalate + Ammonia (R11617, EC 3.5.1.126). Catalysed by oxamate amidohydrolase: D0B88_01600.
3,24-Dioxocholest-4-en-26-oyl-CoA <=> 3-Oxochol-4-en-24-oyl-CoA. 3,24-Dioxocholest-4-en-26-oyl-CoA + CoA <=> 3-Oxochol-4-en-24-oyl-CoA + Propanoyl-CoA (R13467, EC 2.3.1.16). Catalysed by acetyl-CoA acyltransferase: fadA.
3,22-Dioxochol-4-en-24-oyl-CoA <=> 3-Oxopregnene-20-carboxyl-CoA. 3,22-Dioxochol-4-en-24-oyl-CoA + CoA <=> 3-Oxopregnene-20-carboxyl-CoA + Acetyl-CoA (R13471, EC 2.3.1.16). Catalysed by acetyl-CoA acyltransferase: fadA.
3-[(3aS,4S,5R,7aS)-5-Hydroxy-7a-methyl-1-oxooctahydro-1H-inden-4-yl]-3-oxopropanoyl-CoA <=> (3aS,4S,5R,7aS)-5-Hydroxy-7a-methyl-1-oxooctahydro-1H-indene-4-carboxyl-CoA + Acetyl-CoA. 3-[(3aS,4S,5R,7aS)-5-Hydroxy-7a-methyl-1-oxooctahydro-1H-inden-4-yl]-3-oxopropanoyl-CoA + CoA <=> (3aS,4S,5R,7aS)-5-Hydroxy-7a-methyl-1-oxooctahydro-1H-indene-4-carboxyl-CoA + Acetyl-CoA (R13479, EC 2.3.1.16). Catalysed by acetyl-CoA acyltransferase: fadA.
9-Carboxy-6-methyl-3,7-dioxononanoyl-CoA <=> 7-Carboxy-4-methyl-5-oxoheptanoyl-CoA. 9-Carboxy-6-methyl-3,7-dioxononanoyl-CoA + CoA <=> 7-Carboxy-4-methyl-5-oxoheptanoyl-CoA + Acetyl-CoA (R13483, EC 2.3.1.16). Catalysed by acetyl-CoA acyltransferase: fadA.
Guanidine <=> Carboxyguanidine. ATP + Guanidine + HCO3- <=> ADP + Orthophosphate + Carboxyguanidine (R13626, EC 6.3.4.26). Catalysed by urea/guanidine carboxylase: uca (D0B88_07885), uca (D0B88_08825).

[Other genes on the map]
D0B88_04840: 5-dehydro-4-deoxy-D-glucuronate isomerase [K01815; EC 5.3.1.17]
D0B88_11655: 2Fe-2S ferredoxin [K04755]

[Modules complete in this genome]
Ectoine biosynthesis, aspartate => ectoine (M00033)
Pentose phosphate pathway (Pentose phosphate cycle) (M00004)
Pentose phosphate pathway, oxidative phase, glucose-6P => ribulose-5P (M00006)
Pentose phosphate pathway, non-oxidative phase, fructose-6P => ribose-5P (M00007)
Entner-Doudoroff pathway, glucose-6P => glyceraldehyde-3P + pyruvate (M00008)
Assimilatory sulfate reduction, sulfate => H2S (M00176)
Dissimilatory nitrate reduction, nitrate => ammonia (M00530)
CAM (Crassulacean acid metabolism), dark (M00168)
